One subsystem of AGORA2 Erysipelotrichaceae nov ERR1022368, a genome-scale metabolic model of Erysipelotrichaceae nov ERR1022368, version 2.01: 11 reactions and 10 genes.

1. adenylsuccinate lyase, EC 4.3.2.2
   N6-(1,2-Dicarboxyethyl)-AMP <-> AMP + Fumarate  (cytosol)
   Genes: ERR1022368.contigs.RAST.CDS.1463
   Rhea 16856; KEGG R01083; MetaNetX MNXR95493

2. adenylosuccinate lyase, EC 4.3.2.2
   (S)-2-[5-Amino-1-(5-phospho-D-ribosyl)imidazole-4-carboxamido]succinate <-> 5-Amino-1-(5-Phospho-D-ribosyl)imidazole-4-carboxamide + Fumarate  (cytosol)
   Genes: ERR1022368.contigs.RAST.CDS.1463
   MetaNetX MNXR95494

3. Phosphoribosylaminoimidazolecarboxamide Formyltransferase, EC 2.1.2.3
   10-Formyltetrahydrofolate + 5-Amino-1-(5-Phospho-D-ribosyl)imidazole-4-carboxamide <-> 5-Formamido-1-(5-phospho-D-ribosyl)imidazole-4-carboxamide + 5,6,7,8-Tetrahydrofolate  (cytosol)
   Genes: ERR1022368.contigs.RAST.CDS.1466 and ERR1022368.contigs.RAST.CDS.1466
   Rhea 22195; KEGG R04560; MetaNetX MNXR95639

4. IMP Cyclohydrolase, EC 2.1.2.3, 3.5.4.10
   H2O + IMP <-> 5-Formamido-1-(5-phospho-D-ribosyl)imidazole-4-carboxamide  (cytosol)
   Genes: ERR1022368.contigs.RAST.CDS.1466 and ERR1022368.contigs.RAST.CDS.1466
   Rhea 18448; KEGG R01127; MetaNetX MNXR100783

5. Glutamine Phosphoribosyldiphosphate Amidotransferase, EC 2.4.2.14
   L-glutamine + H2O + 5-Phospho-alpha-D-ribose 1-diphosphate -> L-glutamate + Diphosphate + 5-Phospho-beta-D-ribosylamine  (cytosol)
   Genes: ERR1022368.contigs.RAST.CDS.2012 or ERR1022368.contigs.RAST.CDS.1347
   Rhea 14908; KEGG R01072; MetaNetX MNXR100287

6. phosphoribosylglycinamide synthetase, EC 6.3.4.13
   ATP + Glycine + 5-Phospho-beta-D-ribosylamine -> ADP + N1-(5-Phospho-D-ribosyl)glycinamide + H+ + phosphate  (cytosol)
   Genes: ERR1022368.contigs.RAST.CDS.1465
   MetaNetX MNXR69784

7. phosphoribosylglycinamide formyltransferase, irreversible, EC 2.1.2.2
   10-Formyltetrahydrofolate + N1-(5-Phospho-D-ribosyl)glycinamide -> N2-Formyl-N1-(5-phospho-D-ribosyl)glycinamide + H+ + 5,6,7,8-Tetrahydrofolate  (cytosol)
   Genes: ERR1022368.contigs.RAST.CDS.1467
   MetaNetX MNXR2551

8. Phosphoribosylformylglycinamidine Synthase, EC 6.3.5.3
   ATP + N2-Formyl-N1-(5-phospho-D-ribosyl)glycinamide + L-glutamine + H2O -> ADP + 2-(Formamido)-N1-(5-phospho-D-ribosyl)acetamidine + L-glutamate + H+ + phosphate  (cytosol)
   Genes: ERR1022368.contigs.RAST.CDS.1464 and unknown gene and ERR1022368.contigs.RAST.CDS.1464
   MetaNetX MNXR103165

9. phosphoribosylaminoimidazole synthase, EC 6.3.3.1
   ATP + 2-(Formamido)-N1-(5-phospho-D-ribosyl)acetamidine -> ADP + 5-amino-1-(5-phospho-D-ribosyl)imidazole + 2 H+ + phosphate  (cytosol)
   Genes: ERR1022368.contigs.RAST.CDS.1468
   MetaNetX MNXR103157

10. Phosphoribosylaminoimidazole carboxylase, EC 4.1.1.21
   5-amino-1-(5-phospho-D-ribosyl)imidazole + ATP + Bicarbonate -> 5-amino-1-(5-phospho-D-ribosyl)imidazole-4-carboxylate + ADP + H+ + phosphate  (cytosol)
   Genes: ERR1022368.contigs.RAST.CDS.1470 and unknown gene
   MetaNetX MNXR79878

11. phosphoribosylaminoimidazolesuccinocarboxamide synthase, EC 6.3.2.6
   5-amino-1-(5-phospho-D-ribosyl)imidazole-4-carboxylate + L-aspartate + ATP -> (S)-2-[5-Amino-1-(5-phospho-D-ribosyl)imidazole-4-carboxamido]succinate + ADP + H+ + phosphate  (cytosol)
   Genes: ERR1022368.contigs.RAST.CDS.1469
   MetaNetX MNXR103158

Subsystem: Purine synthesis